Ethylbenzene degradation in Bacillus thuringiensis subsp. konkukian (strain 97-27)
Subsystem of Path2Models BMID000000141862, a genome-scale metabolic model of Bacillus thuringiensis subsp. konkukian (strain 97-27). It holds 1 reaction and 45 genes.
The model assigns no subsystems; reactions are grouped by the KEGG pathway of their KEGG reaction, so a group may be only a fragment of its pathway. Arrows are two-way because the pipeline did not curate directions.

reaction | equation | compartment | EC | gene rule | PMID
MNXR59866_i: R05506 | CoA + 3-oxo-3-phenylpropionyl-CoA <-> acetyl-CoA(4-) + benzoyl-CoA | intracellular | 2.3.1.-, 2.3.1.16 | BT9727_4718 or BT9727_0464 or BT9727_0494 or BT9727_0497 or BT9727_0894 or BT9727_1128 or BT9727_1151 or BT9727_1236 or BT9727_1475 or BT9727_1705 or BT9727_1847 or BT9727_1896 or BT9727_1901 or BT9727_1907 or BT9727_1908 or BT9727_1975 or BT9727_2180 or BT9727_2346 or BT9727_2382 or BT9727_2445 or BT9727_2475 or BT9727_2482 or BT9727_2533 or BT9727_2555 or BT9727_2565 or BT9727_2588 or BT9727_2623 or BT9727_2677 or BT9727_2680 or BT9727_2681 or BT9727_2693 or BT9727_2702 or BT9727_2817 or BT9727_2859 or BT9727_2864 or BT9727_3135 or BT9727_3147 or BT9727_3258 or BT9727_3304 or BT9727_3384 or BT9727_3663 or BT9727_4083 or BT9727_4354 or BT9727_4392 or BT9727_4499 | -

Genes: BT9727_4718, BT9727_0464, BT9727_0494, BT9727_0497, BT9727_0894, BT9727_1128, BT9727_1151, BT9727_1236, BT9727_1475, BT9727_1705, BT9727_1847, BT9727_1896, BT9727_1901, BT9727_1907, BT9727_1908, BT9727_1975, BT9727_2180, BT9727_2346, BT9727_2382, BT9727_2445, BT9727_2475, BT9727_2482, BT9727_2533, BT9727_2555, BT9727_2565, BT9727_2588, BT9727_2623, BT9727_2677, BT9727_2680, BT9727_2681, BT9727_2693, BT9727_2702, BT9727_2817, BT9727_2859, BT9727_2864, BT9727_3135, BT9727_3147, BT9727_3258, BT9727_3304, BT9727_3384, BT9727_3663, BT9727_4083, BT9727_4354, BT9727_4392, BT9727_4499